Tyrosine, Tryptophan, and Phenylalanine Metabolism in an organism or community that the file does not name
Subsystem of SRR9205995.asm1 (Gibbons-Lab/2021_microbiome_course_data), a genome-scale metabolic model of an organism or community that the file does not name. It holds 24 reactions and 24 genes.
The model file names no subsystems; reactions are grouped by the subsystem or pathway that their identifiers have in BiGG, VMH, KEGG or MetaCyc, so a group may be only a fragment of its pathway.

1. Amidase (AMID2), EC 3.5.1.11, 3.5.1.4
   H2O + 2 Phenylacetamide -> Ammonium + Phenylacetic acid  (cytosol)
   Genes: k141_50_6
   KEGG R02540; MetaNetX MNXR95813

2. 3-deoxy-D-arabino-heptulosonate 7-phosphate synthetase (DDPA), EC 2.5.1.54
   D-Erythrose 4-phosphate + H2O + Phosphoenolpyruvate -> 2-Dehydro-3-deoxy-D-arabino-heptonate 7-phosphate + Phosphate  (cytosol)
   Genes: k141_9_100 or k141_9_174
   Rhea 14717, 14718; KEGG R01826; MetaNetX MNXR97218

3. 3-dehydroquinate synthase (DHQS), EC 4.2.3.4
   2-Dehydro-3-deoxy-D-arabino-heptonate 7-phosphate -> 3-Dehydroquinate + Phosphate  (cytosol)
   Genes: k141_6_77
   Rhea 21968, 21969; KEGG R03083; MetaNetX MNXR97447

4. 3-dehydroquinate dehydratase, irreversible (DHQTi), EC 4.2.1.10
   3-Dehydroquinate -> 3-Dehydroshikimate + H2O  (cytosol)
   Genes: k141_6_77 or k141_9_265
   Rhea 21096, 21097; KEGG R03084; MetaNetX MNXR97449

5. Shikimate dehydrogenase (SHK3Dr), EC 1.1.1.25, 1.1.1.282
   3-Dehydroshikimate + H+ + NADPH <-> NADP+ + Shikimate  (cytosol)
   Genes: k141_50_189 or k141_6_77
   Rhea 17737, 17738; KEGG R02413; MetaNetX MNXR104378

6. Shikimate kinase (SHKK), EC 2.7.1.71
   ATP + Shikimate -> ADP + H+ + Shikimate 5-phosphate  (cytosol)
   Genes: k141_33_313 or k141_6_77
   Rhea 13121, 13122; KEGG R02412; MetaNetX MNXR104379

7. 3-phosphoshikimate 1-carboxyvinyltransferase (PSCVT), EC 2.5.1.19
   Phosphoenolpyruvate + Shikimate 5-phosphate <-> 5-O-(1-Carboxyvinyl)-3-phosphoshikimate + Phosphate  (cytosol)
   Genes: k141_50_113 or k141_6_77
   Rhea 21256, 21257; KEGG R03460; MetaNetX MNXR103226

8. Chorismate synthase (CHORS), EC 4.2.3.5
   5-O-(1-Carboxyvinyl)-3-phosphoshikimate -> Chorismate + Phosphate  (cytosol)
   Genes: k141_50_117
   Rhea 21020, 21021; KEGG R01714; MetaNetX MNXR96709

9. Anthranilate synthase (ANS), EC 4.1.3.27
   Chorismate + L-Glutamine -> Anthranilate + L-Glutamate + H+ + Pyruvate  (cytosol)
   Genes: k141_38_195 or k141_38_196 or k141_50_166 or (k141_38_195 and k141_38_196) or (k141_38_196 and k141_50_166)
   Rhea 21732, 21733; KEGG R00986; MetaNetX MNXR95843

10. Anthranilate phosphoribosyltransferase (ANPRT), EC 2.4.2.18
   Anthranilate + 5-Phospho-alpha-D-ribose 1-diphosphate -> Diphosphate + N-(5-Phospho-D-ribosyl)anthranilate  (cytosol)
   Genes: k141_38_195 or k141_38_196
   Rhea 11768, 11769; KEGG R01073; MetaNetX MNXR95842

11. Phosphoribosylanthranilate isomerase (irreversible) (PRAIi), EC 5.3.1.24
   N-(5-Phospho-D-ribosyl)anthranilate -> 1-(2-Carboxyphenylamino)-1-deoxy-D-ribulose 5-phosphate  (cytosol)
   Genes: k141_38_193
   Rhea 21540, 21541; KEGG R03509; MetaNetX MNXR103156

12. Indole-3-glycerol-phosphate synthase (IGPS), EC 4.1.1.48
   1-(2-Carboxyphenylamino)-1-deoxy-D-ribulose 5-phosphate + H+ -> C'-(3-Indolyl)-glycerol 3-phosphate + CO2 + H2O  (cytosol)
   Genes: k141_38_194
   Rhea 23476, 23477; KEGG R03508; MetaNetX MNXR100814

13. Tryptophan synthase (indoleglycerol phosphate) (TRPS1), EC 4.2.1.20
   C'-(3-Indolyl)-glycerol 3-phosphate + L-Serine -> Glyceraldehyde 3-phosphate + H2O + L-Tryptophan  (cytosol)
   Genes: k141_38_191 or k141_38_192 or k141_38_24 or (k141_38_191 and k141_38_192) or (k141_38_191 and k141_38_192 and k141_38_24)
   Rhea 10532, 10533; KEGG R02722; MetaNetX MNXR104343

14. Tryptophanase (L-tryptophan) (TRPAS2), EC 4.1.99.1
   H2O + L-Tryptophan <-> Indole + Ammonium + Pyruvate  (cytosol)
   Genes: k141_50_209
   Rhea 19553, 19554; KEGG R00673; MetaNetX MNXR104941

15. Tryptophan synthase (indole) (TRPS2), EC 4.2.1.122, 4.2.1.20
   Indole + L-Serine -> H2O + L-Tryptophan  (cytosol)
   Genes: k141_38_192 or k141_38_24 or (k141_38_191 and k141_38_192)
   Rhea 26434, 26435; KEGG R00674; MetaNetX MNXR104946

16. Tryptophan synthase (indoleglycerol phosphate) (TRPS3), EC 4.1.2.8, 4.2.1.20
   C'-(3-Indolyl)-glycerol 3-phosphate -> Glyceraldehyde 3-phosphate + Indole  (cytosol)
   Genes: k141_38_191 or k141_38_192 or (k141_38_191 and k141_38_192)
   Rhea 14081, 14082; KEGG R02340; MetaNetX MNXR99889

17. Phenylalanine transaminase (PHETA1), EC 2.6.1.1, 2.6.1.5, 2.6.1.57, 2.6.1.9
   2-Oxoglutarate + L-Phenylalanine <-> L-Glutamate + Phenylpyruvate  (cytosol)
   Genes: k141_27_6 or k141_35_7 or k141_38_135 or k141_50_22
   Rhea 25152, 25153; KEGG R00694; MetaNetX MNXR126234

18. Tyrosine transaminase (TYRTA), EC 2.6.1.1, 2.6.1.5, 2.6.1.57, 2.6.1.9
   2-Oxoglutarate + L-Tyrosine <-> 3-(4-Hydroxyphenyl)pyruvate + L-Glutamate  (cytosol)
   Genes: k141_27_6 or k141_35_7 or k141_38_135 or k141_50_22
   Rhea 15093, 15094; KEGG R00734; MetaNetX MNXR105000

19. Tyrosine transaminase  irreversible (TYRTAi), EC 2.6.1.1, 2.6.1.5, 2.6.1.57, 2.6.1.9
   3-(4-Hydroxyphenyl)pyruvate + L-Glutamate -> 2-Oxoglutarate + L-Tyrosine  (cytosol)
   Genes: k141_38_135
   Rhea 15093, 15094; KEGG R00734; MetaNetX MNXR105000

20. Chorismate mutase (CHORM), EC 5.4.99.5
   Chorismate -> Prephenate  (cytosol)
   Genes: k141_28_40
   Rhea 13897, 13898; KEGG R01715; MetaNetX MNXR96708

21. Prephenate dehydrogenase (PPND), EC 1.3.1.12
   NAD+ + Prephenate -> 3-(4-Hydroxyphenyl)pyruvate + CO2 + NADH  (cytosol)
   Genes: k141_28_40 or k141_33_257 or k141_50_113
   Rhea 13869, 13870; KEGG R01728; MetaNetX MNXR103121

22. Prephenate dehydratase (PPNDH), EC 4.2.1.51, 4.2.1.91
   H+ + Prephenate -> CO2 + H2O + Phenylpyruvate  (cytosol)
   Genes: k141_28_40
   Rhea 21648, 21649; KEGG R01373; MetaNetX MNXR126086

23. Quinate dehydrogenase (QUINDH), EC 1.1.1.24, 1.1.1.282
   NAD+ + Quinate -> 3-Dehydroquinate + H+ + NADH  (cytosol)
   Genes: k141_50_189
   Rhea 22364, 22365; KEGG R01872; MetaNetX MNXR103398

24. Quinate dehydrogenase (NADP) (QUINDHyi)
   NADP+ + Quinate -> 3-Dehydroquinate + H+ + NADPH  (cytosol)
   Genes: k141_50_189

Genes: k141_50_6, k141_38_195, k141_38_196, k141_50_166, k141_28_40, k141_50_117, k141_9_100, k141_9_174, k141_6_77, k141_9_265, k141_38_194, k141_27_6, k141_35_7, k141_38_135, k141_50_22, k141_33_257, k141_50_113, k141_38_193, k141_50_189, k141_33_313, k141_50_209, k141_38_191, k141_38_192, k141_38_24